Glyoxylate and dicarboxylate metabolism in Enterococcus faecalis T5
Subsystem of AGORA2 Enterococcus faecalis T5, a genome-scale metabolic model of Enterococcus faecalis T5, version 2.01. It holds 3 reactions and 2 genes.

reaction | equation | compartment | EC | gene rule | PMID
PGLYCP: Phosphoglycolate Phosphatase | 2-phosphonatoglycolate(3-) + H2O -> glycolate + phosphate | cytosol | 3.1.3.18 | WMS_RS16020 | -
TRSAR: tartronate semialdehyde reductase irreversible | 2-Hydroxy-3-oxopropanoate + H+ + NADH -> D-glycerate + NAD+ | cytosol | - | WMS_RS15875 | -
TRSARry: tartronate semialdehyde reductase, NADP | 2-Hydroxy-3-oxopropanoate + H+ + NADPH <-> D-glycerate + NADP+ | cytosol | 1.1.1.60 | WMS_RS15875 | -

Genes: WMS_RS16020, WMS_RS15875